P1_H8 (Mvgnu/glyclact): Metabolite Repair
Organism: an organism or community that the file does not name
8 reactions and 2 genes.
The model file names no subsystems; reactions are grouped by the subsystem or pathway that their identifiers have in BiGG, VMH, KEGG or MetaCyc, so a group may be only a fragment of its pathway.

reaction | equation | compartment | EC | gene rule | PMID
NADH hydratase | H2O + NADH => (R)-NADHX | cytosol | - | BDPDOBOL_02400 (can also be spontaneous) | -
NADHX epimerase | Adenosine 5'-(3-{5-[(2S)-5-carbamoyl-2-hydroxy-3,4-dihydropyridin-1-yl]-5-deoxy-?-D-ribofuranosyl} dihydrogen diphosphate) <=> (R)-NADHX | cytosol | - | BDPDOBOL_01914 | -
NADH hydratase | H2O + NADH => Adenosine 5'-(3-{5-[(2S)-5-carbamoyl-2-hydroxy-3,4-dihydropyridin-1-yl]-5-deoxy-?-D-ribofuranosyl} dihydrogen diphosphate) | cytosol | - | BDPDOBOL_02400 (can also be spontaneous) | -
NADHX dehydratase | ADP + Adenosine 5'-(3-{5-[(2S)-5-carbamoyl-2-hydroxy-3,4-dihydropyridin-1-yl]-5-deoxy-?-D-ribofuranosyl} dihydrogen diphosphate) => AMP + H+ + NADH + Phosphate | cytosol | - | BDPDOBOL_01914 | -
NADPH hydratase | H2O + NADPH => (R)-NADPHX | cytosol | - | BDPDOBOL_02400 (can also be spontaneous) | -
NADPHX epimerase | (R)-NADPHX <=> (S)-NADPHX | cytosol | - | BDPDOBOL_01914 | -
NADPHX dehydratase | ADP + (S)-NADPHX => AMP + H+ + NADPH + Phosphate | cytosol | - | BDPDOBOL_01914 | -
NADPH hydratase | H2O + NADPH => (S)-NADPHX | cytosol | - | BDPDOBOL_02400 (can also be spontaneous) | -